blankName (saracardoso/Metabolic_Models): Biotin metabolism
Organism: Homo sapiens
14 reactions and 4 genes.

1. MAR07662, EC 3.5.1.12
   biocytin + H2O → biotin + lysine  (nucleus)
   Genes: BTD
   KEGG R01077; MetaNetX MNXR106815, MNXR96331

2. MAR07663, EC 3.5.1.12
   biocytin + H2O → biotin + lysine  (extracellular)
   Genes: BTD
   KEGG R01077; MetaNetX MNXR106815, MNXR96331

3. MAR07661, EC 3.5.1.12
   biocytin + H2O → biotin + lysine  (cytosol)
   Genes: BTD
   KEGG R01077; MetaNetX MNXR106815, MNXR96331

4. MAR07668, EC 6.3.4.9, 6.3.4.10, 6.3.4.11, 6.3.4.15
   ATP + biotin + H+ → biotinyl-5-AMP + PPi  (cytosol)
   Genes: HLCS
   KEGG R01074; MetaNetX MNXR96208

5. MAR07670, EC 6.3.4.9, 6.3.4.10, 6.3.4.11, 6.3.4.15
   apoC-lys + biotinyl-5-AMP → AMP + apoC-lys_btn + H+  (cytosol)
   Genes: HLCS
   KEGG R05145; MetaNetX MNXR109352, MNXR96332

6. MAR07671, EC 3.4.-.-
   apoC-lys_btn + H2O → MAM00185c + biocytin  (cytosol)
   KEGG R04869; MetaNetX MNXR109178

7. MAR07669
   MAM00185c + lysine → apoC-lys + H+ + H2O  (cytosol)
   MetaNetX MNXR95887

8. MAR07672, EC 6.3.4.14
   apoC-lys_btn + ATP + HCO3- → ADP + carboxybiotin-carboxyl-carrier + H+ + Pi  (cytosol)
   Genes: ACACB or ACACA
   KEGG R04385; MetaNetX MNXR96330

9. MAR07673, EC 6.4.1.2
   acetyl-CoA + carboxybiotin-carboxyl-carrier → apoC-lys_btn + malonyl-CoA  (cytosol)
   Genes: ACACB or ACACA
   KEGG R04386; MetaNetX MNXR95220

10. Apocarboxylase Formation, Mitochondrial
   lysine + MAM00185m → H+ + H2O + apoC-lys  (mitochondria)
   MetaNetX MNXR95887

11. Holocarboxylase Synthestase (Biotin Protein Ligase), Mitochondrial, EC 3.5.1.12
   apoC-lys + biotinyl-5-AMP → AMP + H+ + apoC-lys_btn  (mitochondria)
   Genes: HLCS
   MetaNetX MNXR96332

12. Proteolysis of ApoC-Lys-Biotin, Mitochondrial
   H2O + apoC-lys_btn → MAM00185m + biocytin  (mitochondria)
   MetaNetX MNXR95888

13. Biotinidase (Biotin), Mitochondrial, EC 3.5.1.12
   H2O + biocytin → lysine + biotin  (mitochondria)
   Genes: BTD
   Evidence: PMID 12459313, 15059618
   MetaNetX MNXR96331

14. Biotin-[Acetyl Coenzyme A-Carboxylase] Ligase, Mitochondrial, EC 6.3.4.15
   ATP + H+ + biotin → PPi + biotinyl-5-AMP  (mitochondria)
   Genes: HLCS
   Evidence: PMID 12459313, 7842009
   MetaNetX MNXR96208

Genes: BTD, HLCS, ACACB, ACACA